One subsystem of AGORA2 Staphylococcus aureus subsp aureus M876, a genome-scale metabolic model of Staphylococcus aureus subsp aureus M876, version 2.01: 21 reactions and 22 genes.

reaction | equation | compartment | EC | gene rule | PMID
aspartate kinase, irreversible | L-aspartate + ATP => 4-Phospho-L-aspartate + ADP | cytosol | - | 585158.3.1782.peg or 585158.3.1845.peg | -
aspartate-semialdehyde dehydrogenase | L-Aspartate 4-semialdehyde + NADP+ + phosphate <=> 4-Phospho-L-aspartate + H+ + NADPH | cytosol | 1.2.1.11 | 585158.3.1846_2.peg | -
choline dehydrogenase | Choline + NAD+ => betaine aldehyde + H+ + NADH | cytosol | 1.1.1.-, 1.1.1.1 | SAEG_RS06645 | -
betaine-aldehyde dehydrogenase | betaine aldehyde + H2O + NAD+ => glycine betaine + 2 H+ + NADH | cytosol | 1.2.1.8 | SAEG_RS06650 | -
betaine-aldehyde dehydrogenase | betaine aldehyde + H2O + NADP+ => glycine betaine + 2 H+ + NADPH | cytosol | 1.2.1.8 | SAEG_RS06650 | -
glycerate dehydrogenase | H+ + 3-hydroxypyruvate + NADH <=> D-glycerate + NAD+ | cytosol | 1.1.1.29 | SAEG_RS10940 or SAEG_RS05175 | -
Glycerate dehydrogenase (NADP) | H+ + 3-hydroxypyruvate + NADPH <=> D-glycerate + NADP+ | cytosol | 1.1.1.79, 1.1.1.81 | SAEG_RS10940 or SAEG_RS05175 | -
homoserine dehydrogenase (NADH) | L-homoserine + NAD+ <=> L-Aspartate 4-semialdehyde + H+ + NADH | cytosol | 1.1.1.3 | 585158.3.1783.peg | -
homoserine dehydrogenase (NADPH) | L-homoserine + NADP+ <=> L-Aspartate 4-semialdehyde + H+ + NADPH | cytosol | 1.1.1.3 | 585158.3.1783.peg | -
homoserine kinase | ATP + L-homoserine => ADP + H+ + O-phosphonato-L-homoserine(2-) | cytosol | 2.7.1.39 | 585158.3.1785_6.peg | -
Threonine Synthase | H2O + O-phosphonato-L-homoserine(2-) => phosphate + L-threonine | cytosol | 4.2.3.1 | 585158.3.1784.peg | -
Threonine aldolase | L-threonine => Acetaldehyde + Glycine | cytosol | - | 585158.3.1771.peg | -
glycine-cleavage complex | Glycine + H+ + Lipoylprotein => S-Aminomethyldihydrolipoylprotein + CO2 | cytosol | 1.4.4.2 | SAEG_RS14280 or SAEG_RS14285 | -
glycine cleavage complex | S-Aminomethyldihydrolipoylprotein + 5,6,7,8-Tetrahydrofolate => Dihydrolipolprotein + 5,10-Methylenetetrahydrofolate + Ammonium | cytosol | 2.1.2.10 | SAEG_RS14290 and SAEG_RS10705 | -
glycine-cleavage complex | Dihydrolipolprotein + NAD+ => H+ + Lipoylprotein + NADH | cytosol | 1.8.1.4 | (unknown gene and SAEG_RS10705) or (SAEG_RS10705 and SAEG_RS14280 and SAEG_RS14285) | -
Glycine Hydroxymethyltransferase, Reversible | L-serine + 5,6,7,8-Tetrahydrofolate <=> Glycine + H2O + 5,10-Methylenetetrahydrofolate | cytosol | 2.1.2.1 | 585158.3.2651.peg | -
glycine C-acetyltransferase irreversible | Acetyl-CoA + Glycine => L-2-amino-3-oxobutanoic acid + CoA | cytosol | - | 585158.3.1051_4.peg | -
L-threonine dehydrogenase | NAD+ + L-threonine => L-2-amino-3-oxobutanoic acid + H+ + NADH | cytosol | 1.1.1.103 | 585158.3.1054.peg | -
L-Threonine Deaminase | L-threonine => 2-Oxobutanoate + Ammonium | cytosol | 4.3.1.19 | 585158.3.1891_2.peg or 585158.3.2595_3.peg | -
Phosphoserine Transaminase | 3-phosphonatooxypyruvate(3-) + L-glutamate => 2-Oxoglutarate + O-Phospho-L-serine | cytosol | 2.6.1.52 | 585158.3.2234_3.peg | -
Phosphoserine Phosphatase (L-Serine) | H2O + O-Phospho-L-serine => phosphate + L-serine | cytosol | 3.1.3.3 | 585158.3.2236_4.peg | -

Subsystem: Glycine, serine, alanine, and threonine metabolism